Path2Models BMID000000142625: Xylene degradation
Organism: Staphylococcus aureus (strain TW20 / 0582)
2 reactions and 2 genes.
The model assigns no subsystems; reactions are grouped by the KEGG pathway of their KEGG reaction, so a group may be only a fragment of its pathway. Arrows are two-way because the pipeline did not curate directions.

reaction | equation | compartment | EC | gene rule | PMID
MNXR353_i: acetaldehyde:NAD+ oxidoreductase (CoA-acetylating) | H(+) + NADH(2-) + acetyl-CoA(4-) <=> CoA + acetaldehyde + NAD(+) | intracellular | 1.2.1.10 | SATW20_01590 | -
MNXR30526_i: 2-Hydroxy-5-methyl-cis,cis-muconate 2-Oxo-5-methyl-cis-muconate isomerase | 2-Hydroxy-5-methyl-cis,cis-muconate <=> 5-methyl-2-oxo-3-hexene-1,6-dioate | intracellular | 5.3.2.- | SATW20_13630 | -

Genes: SATW20_01590, SATW20_13630